One subsystem of AGORA2 Escherichia coli 8 2524, a genome-scale metabolic model of Escherichia coli 8 2524, version 2.01: 17 reactions and 25 genes.

- 5-amino-1-(5-phospho-D-ribosyl)imidazole-4-carboxylate + H+ => 5-amino-1-(5-phospho-D-ribosyl)imidazole + CO2 in the cytosol. 5aizc decarboxylase (EC 4.1.1.21), encoded by (BC58_RS22695 and BC58_RS22700) or BC58_RS22700 or BC58_RS22695.
- 5-Hydroxyisourate + H2O <=> 5-Hydroxy-2-oxo-4-ureido-2,5-dihydro-1H-imidazole-5-carboxylate + H+ in the cytosol. 5-Hydroxyisourate amidohydrolase, encoded by WP_000126564.1 or BC58_RS19115.
- Adenosine + H2O + H+ => Inosine + Ammonium in the cytosol. Adenosine Deaminase (EC 3.5.4.4), encoded by BC58_RS15750 or WP_000567512.1.
- Inosine + phosphate <=> Hypoxanthine + alpha-D-Ribose 1-phosphate in the cytosol. Purine-Nucleoside Phosphorylase (Inosine) (EC 2.4.2.1, 2.4.2.15), encoded by BC58_RS01015 or WP_000224877.1.
- Deoxyinosine + phosphate <=> 2-Deoxy-D-ribose 1-phosphate + Hypoxanthine in the cytosol. Purine-Nucleoside Phosphorylase (Deoxyinosine) (EC 2.4.2.1, 2.4.2.4), encoded by BC58_RS01015 or WP_000224877.1.
- 2-deoxyadenosine + phosphate <=> 2-Deoxy-D-ribose 1-phosphate + Adenine in the cytosol. Purine-Nucleoside Phosphorylase (Deoxyadenosine) (EC 2.4.2.1), encoded by BC58_RS01015 or WP_000224877.1.
- Deoxyguanosine + phosphate <=> 2-Deoxy-D-ribose 1-phosphate + Guanine in the cytosol. Purine-Nucleoside Phosphorylase (Deoxyguanosine) (EC 2.4.2.1, 2.4.2.4), encoded by BC58_RS01015 or WP_000224877.1.
- Guanine + H2O + H+ => Ammonium + Xanthine in the cytosol. Guanine Deaminase (EC 3.5.4.3), encoded by (BC58_RS08660 or WP_010917852.1) or (BC58_RS15750 or WP_000567512.1).
- Diphosphate + Xanthosine 5-phosphate <=> 5-Phospho-alpha-D-ribose 1-diphosphate + Xanthine in the cytosol. Xanthine phosphoribosyltransferase, reversible (EC 2.4.2.22, 2.4.2.8), encoded by BC58_RS24895 or BC58_RS24185 or WP_001291990.1.
- H2O + NAD+ + Xanthine => H+ + NADH + Urate in the cytosol. Xanthine:NAD+ Oxidoreductase (EC 1.17.1.4), encoded by BC58_RS23975 or (BC58_RS08740 and BC58_RS08735 and BC58_RS08730).
- Guanosine + phosphate <=> Guanine + alpha-D-Ribose 1-phosphate in the cytosol. Purine-Nucleoside Phosphorylase (Guanosine) (EC 2.4.2.1, 2.4.2.15), encoded by BC58_RS01015 or WP_000224877.1.
- Nebularine + phosphate <=> Purine + alpha-D-Ribose 1-phosphate in the cytosol. Purine nucleoside:orthophosphate ribosyltransferase, encoded by WP_000224877.1.
- Adenosine + H2O => Adenine + D-ribose in the cytosol. adenosine hydrolase (EC 3.2.2.8), encoded by BC58_RS12255 or BC58_RS25355.
- Allantoin + H2O => allantoate + H+ in the cytosol. allantoinase (EC 3.5.2.5), encoded by BC58_RS31870 or WP_000263694.1 or WP_000006904.1 or BC58_RS0125820.
- H2O + IMP => Inosine + phosphate in the cytosol. 5-Nucleotidase (IMP) (EC 3.1.3.5, 3.1.3.99), encoded by BC58_RS22935.
- NAD+ + (-)-Ureidoglycolate => H+ + NADH + Oxalureate in the cytosol. ureidoglycolate dehydrogenase (EC 1.1.1.154), encoded by BC58_RS22725 or BC58_RS22725.
- NADP+ + (-)-Ureidoglycolate <=> H+ + NADPH + Oxalureate in the cytosol. (S)-urdglyc[c]:nad[c]P+ oxidoreductase (EC 1.1.1.154), encoded by BC58_RS22725 or BC58_RS22725.

Genes: BC58_RS22695, BC58_RS22700, WP_000126564.1, BC58_RS19115, BC58_RS15750, WP_000567512.1, BC58_RS12255, BC58_RS25355, BC58_RS31870, WP_000263694.1, WP_000006904.1, BC58_RS0125820, BC58_RS08660, WP_010917852.1, BC58_RS22935, WP_000224877.1, BC58_RS01015, BC58_RS22725, BC58_RS24895, BC58_RS24185, WP_001291990.1, BC58_RS23975, BC58_RS08740, BC58_RS08735, BC58_RS08730

Subsystem: Purine catabolism